(R)-cysteate degradation in Serinicoccus marinus
Subsystem of Serinicoccus-marinus (paromita98/RECONSTRUCTION-OF-GENOME-SCALE-METABOLIC-MODEL), a genome-scale metabolic model of Serinicoccus marinus. It holds 7 reactions and 2 genes.

reaction | equation | compartment | EC | gene rule | PMID
L-Aspartate:2-oxoglutarate aminotransferase | 2-Oxoglutarate + L-Aspartate ⇌ L-Glutamate + Oxaloacetate | cytosol | 2.6.1.1 | NZ_CP043808_1_2527599_2528771 | -
L-Phenylalanine:2-oxoglutarate aminotransferase | 2-Oxoglutarate + L-Phenylalanine ⇌ L-Glutamate + Phenylpyruvate | cytosol | 2.6.1.1, 2.6.1.57, 2.6.1.27 | NZ_CP043808_1_2527599_2528771 | -
L-Tyrosine:2-oxoglutarate aminotransferase | 2-Oxoglutarate + L-Tyrosine ⇌ L-Glutamate + p-hydroxyphenylpyruvate | cytosol | 2.6.1.1 | NZ_CP043808_1_2527599_2528771 | -
L-Cysteine:2-oxoglutarate aminotransferase | 2-Oxoglutarate + L-Cysteine ⇌ L-Glutamate + Mercaptopyruvate | cytosol | 2.6.1.1 | NZ_CP043808_1_2527599_2528771 | -
L-Cysteate:2-oxoglutarate aminotransferase | 2-Oxoglutarate + L-Cysteate ⇌ L-Glutamate + 3-Sulfopyruvate | cytosol | 2.6.1.1 | NZ_CP043808_1_2527599_2528771 | -
3-Sulfino-L-alanine:2-oxoglutarate aminotransferase | 2-Oxoglutarate + 3-Sulfinoalanine ⇌ L-Glutamate + 3-Sulfinopyruvate | cytosol | 2.6.1.1 | NZ_CP043808_1_2527599_2528771 | -
L-erythro-4-Hydroxyglutamate:2-oxoglutarate aminotransferase | 2-Oxoglutarate + (2S,4R)-2-amino-4-hydroxypentanedioate ⇌ L-Glutamate + (2R)-2-hydroxy-4-oxopentanedioate | cytosol | 2.6.1.1 | NZ_CP043808_1_1246767_1247471 or NZ_CP043808_1_2527599_2528771 | -

Genes: NZ_CP043808_1_2527599_2528771, NZ_CP043808_1_1246767_1247471